1287308.0 (lanl/friendlyNets): glycine biosynthesis II
Organism: Mesorhizobium sp. LSHC440B00
3 reactions.
The model file names no subsystems; reactions are grouped by the subsystem or pathway that their identifiers have in BiGG, VMH, KEGG or MetaCyc, so a group may be only a fragment of its pathway.

1. RXN-8629 (rxn25042_c0), EC 1.8.1.4
   DIHYDROLIPOYL-GCVH + NAD → PROTEIN-LIPOYLLYSINE + NADH + H+  (cytosol)

2. glycine:H-protein-lipoyllysine oxidoreductase (decarboxylating, acceptor-amino-methylating) (rxn19764_c0), EC 1.4.4.2
   Glycine + H+ + PROTEIN-LIPOYLLYSINE → CO2 + AMINOMETHYLDIHYDROLIPOYL-GCVH  (cytosol)

3. [protein]-8-S-aminomethyldihydrolipoyllysine:tetrahydrofolate aminomethyltransferase (ammonia-forming) (rxn19766_c0), EC 2.1.2.10
   AMINOMETHYLDIHYDROLIPOYL-GCVH + Tetrahydrofolate → NH3 + 5-10-Methylenetetrahydrofolate + DIHYDROLIPOYL-GCVH  (cytosol)